Pathway: Fatty acid biosynthesis - Escherichia coli O150:H5 SE15 (commensal)
KEGG pathway ese00061
Organism: Escherichia coli O150:H5 SE15 (commensal) (Prokaryotes > Bacteria > Enterobacteria > Escherichia)
Derived from the reference map by orthology, which does not show that the pathway is active here.
Class: Metabolism > Lipid metabolism

## Fatty acid biosynthesis, elongation (module M00083, complete in this genome)
1) Acetyl-[acyl-carrier protein] + Malonyl-[acyl-carrier protein] => Acetoacetyl-[acp]. Acetyl-[acyl-carrier protein] + Malonyl-[acyl-carrier protein] <=> Acetoacetyl-[acp] + CO2 + Acyl-carrier protein (R04355, EC 2.3.1.179, 2.3.1.41). Catalysed by 3-oxoacyl-[acyl-carrier-protein] synthase I: ECSF_2200; 3-oxoacyl-[acyl-carrier-protein] synthase II: ECSF_0994.
2) Acetoacetyl-[acp] <=> (3R)-3-Hydroxybutanoyl-[acyl-carrier protein]. (3R)-3-Hydroxybutanoyl-[acyl-carrier protein] + NADP+ <=> Acetoacetyl-[acp] + NADPH + H+ (R04533, EC 1.1.1.100). Catalysed by 3-oxoacyl-[acyl-carrier protein] reductase: ECSF_0992.
3) (3R)-3-Hydroxybutanoyl-[acyl-carrier protein] <=> But-2-enoyl-[acyl-carrier protein]. (3R)-3-Hydroxybutanoyl-[acyl-carrier protein] <=> But-2-enoyl-[acyl-carrier protein] + H2O (R04428, EC 4.2.1.59). Catalysed by 3-hydroxyacyl-[acyl-carrier protein] dehydratase / trans-2-decenoyl-[acyl-carrier protein] isomerase: ECSF_0868; 3-hydroxyacyl-[acyl-carrier-protein] dehydratase: ECSF_0195.
4) But-2-enoyl-[acyl-carrier protein] <=> Butyryl-[acp]. Butyryl-[acp] + NAD+ <=> But-2-enoyl-[acyl-carrier protein] + NADH + H+ (R04429, EC 1.3.1.9). Catalysed by enoyl-[acyl-carrier protein] reductase I: ECSF_1272. Alternatively: Butyryl-[acp] + NADP+ <=> But-2-enoyl-[acyl-carrier protein] + NADPH + H+ (R04430, EC 1.3.1.10). Catalysed by enoyl-[acyl-carrier protein] reductase I: ECSF_1272.
5) Butyryl-[acp] + Malonyl-[acyl-carrier protein] => 3-Oxohexanoyl-[acp]. Butyryl-[acp] + Malonyl-[acyl-carrier protein] <=> 3-Oxohexanoyl-[acp] + CO2 + Acyl-carrier protein (R04952, EC 2.3.1.179, 2.3.1.41). Catalysed by 3-oxoacyl-[acyl-carrier-protein] synthase I: ECSF_2200; 3-oxoacyl-[acyl-carrier-protein] synthase II: ECSF_0994.
6) 3-Oxohexanoyl-[acp] <=> (3R)-3-Hydroxyhexanoyl-[acyl-carrier protein]. (3R)-3-Hydroxyhexanoyl-[acyl-carrier protein] + NADP+ <=> 3-Oxohexanoyl-[acp] + NADPH + H+ (R04953, EC 1.1.1.100). Catalysed by 3-oxoacyl-[acyl-carrier protein] reductase: ECSF_0992.
7) (3R)-3-Hydroxyhexanoyl-[acyl-carrier protein] <=> trans-Hex-2-enoyl-[acp]. (3R)-3-Hydroxyhexanoyl-[acyl-carrier protein] <=> trans-Hex-2-enoyl-[acp] + H2O (R04954, EC 4.2.1.59). Catalysed by 3-hydroxyacyl-[acyl-carrier protein] dehydratase / trans-2-decenoyl-[acyl-carrier protein] isomerase: ECSF_0868; 3-hydroxyacyl-[acyl-carrier-protein] dehydratase: ECSF_0195.
8) trans-Hex-2-enoyl-[acp] <=> Hexanoyl-[acp]. Hexanoyl-[acp] + NAD+ <=> trans-Hex-2-enoyl-[acp] + NADH + H+ (R04955, EC 1.3.1.9). Catalysed by enoyl-[acyl-carrier protein] reductase I: ECSF_1272. Alternatively: Hexanoyl-[acp] + NADP+ <=> trans-Hex-2-enoyl-[acp] + NADPH + H+ (R04956, EC 1.3.1.10). Catalysed by enoyl-[acyl-carrier protein] reductase I: ECSF_1272.
9) Hexanoyl-[acp] + Malonyl-[acyl-carrier protein] => 3-Oxooctanoyl-[acp]. Hexanoyl-[acp] + Malonyl-[acyl-carrier protein] <=> 3-Oxooctanoyl-[acp] + CO2 + Acyl-carrier protein (R04957, EC 2.3.1.179, 2.3.1.41). Catalysed by 3-oxoacyl-[acyl-carrier-protein] synthase I: ECSF_2200; 3-oxoacyl-[acyl-carrier-protein] synthase II: ECSF_0994.
10) 3-Oxooctanoyl-[acp] <=> (3R)-3-Hydroxyoctanoyl-[acyl-carrier protein]. (3R)-3-Hydroxyoctanoyl-[acyl-carrier protein] + NADP+ <=> 3-Oxooctanoyl-[acp] + NADPH + H+ (R04536, EC 1.1.1.100). Catalysed by 3-oxoacyl-[acyl-carrier protein] reductase: ECSF_0992.
11) (3R)-3-Hydroxyoctanoyl-[acyl-carrier protein] <=> trans-Oct-2-enoyl-[acp]. (3R)-3-Hydroxyoctanoyl-[acyl-carrier protein] <=> trans-Oct-2-enoyl-[acp] + H2O (R04537, EC 4.2.1.59). Catalysed by 3-hydroxyacyl-[acyl-carrier protein] dehydratase / trans-2-decenoyl-[acyl-carrier protein] isomerase: ECSF_0868; 3-hydroxyacyl-[acyl-carrier-protein] dehydratase: ECSF_0195.
12) trans-Oct-2-enoyl-[acp] <=> Octanoyl-[acp]. Octanoyl-[acp] + NAD+ <=> trans-Oct-2-enoyl-[acp] + NADH + H+ (R04958, EC 1.3.1.9). Catalysed by enoyl-[acyl-carrier protein] reductase I: ECSF_1272. Alternatively: Octanoyl-[acp] + NADP+ <=> trans-Oct-2-enoyl-[acp] + NADPH + H+ (R04959, EC 1.3.1.10). Catalysed by enoyl-[acyl-carrier protein] reductase I: ECSF_1272.
13) Octanoyl-[acp] + Malonyl-[acyl-carrier protein] => 3-Oxodecanoyl-[acp]. Octanoyl-[acp] + Malonyl-[acyl-carrier protein] <=> 3-Oxodecanoyl-[acp] + CO2 + Acyl-carrier protein (R04960, EC 2.3.1.179, 2.3.1.41). Catalysed by 3-oxoacyl-[acyl-carrier-protein] synthase I: ECSF_2200; 3-oxoacyl-[acyl-carrier-protein] synthase II: ECSF_0994.
14) 3-Oxodecanoyl-[acp] <=> (3R)-3-Hydroxydecanoyl-[acyl-carrier protein]. (3R)-3-Hydroxydecanoyl-[acyl-carrier protein] + NADP+ <=> 3-Oxodecanoyl-[acp] + NADPH (R04534, EC 1.1.1.100). Catalysed by 3-oxoacyl-[acyl-carrier protein] reductase: ECSF_0992.
15) (3R)-3-Hydroxydecanoyl-[acyl-carrier protein] <=> trans-Dec-2-enoyl-[acp]. (3R)-3-Hydroxydecanoyl-[acyl-carrier protein] <=> trans-Dec-2-enoyl-[acp] + H2O (R04535, EC 4.2.1.59). Catalysed by 3-hydroxyacyl-[acyl-carrier protein] dehydratase / trans-2-decenoyl-[acyl-carrier protein] isomerase: ECSF_0868; 3-hydroxyacyl-[acyl-carrier-protein] dehydratase: ECSF_0195.
16) trans-Dec-2-enoyl-[acp] <=> Decanoyl-[acp]. Decanoyl-[acp] + NAD+ <=> trans-Dec-2-enoyl-[acp] + NADH + H+ (R04961, EC 1.3.1.9). Catalysed by enoyl-[acyl-carrier protein] reductase I: ECSF_1272. Alternatively: Decanoyl-[acp] + NADP+ <=> trans-Dec-2-enoyl-[acp] + NADPH + H+ (R04962, EC 1.3.1.10). Catalysed by enoyl-[acyl-carrier protein] reductase I: ECSF_1272.
17) Decanoyl-[acp] + Malonyl-[acyl-carrier protein] => 3-Oxododecanoyl-[acp]. Decanoyl-[acp] + Malonyl-[acyl-carrier protein] <=> 3-Oxododecanoyl-[acp] + CO2 + Acyl-carrier protein (R04963, EC 2.3.1.179, 2.3.1.41). Catalysed by 3-oxoacyl-[acyl-carrier-protein] synthase I: ECSF_2200; 3-oxoacyl-[acyl-carrier-protein] synthase II: ECSF_0994.
18) 3-Oxododecanoyl-[acp] <=> (3R)-3-Hydroxydodecanoyl-[acyl-carrier protein]. (3R)-3-Hydroxydodecanoyl-[acyl-carrier protein] + NADP+ <=> 3-Oxododecanoyl-[acp] + NADPH + H+ (R04964, EC 1.1.1.100). Catalysed by 3-oxoacyl-[acyl-carrier protein] reductase: ECSF_0992.
19) (3R)-3-Hydroxydodecanoyl-[acyl-carrier protein] <=> trans-Dodec-2-enoyl-[acp]. (3R)-3-Hydroxydodecanoyl-[acyl-carrier protein] <=> trans-Dodec-2-enoyl-[acp] + H2O (R04965, EC 4.2.1.59). Catalysed by 3-hydroxyacyl-[acyl-carrier protein] dehydratase / trans-2-decenoyl-[acyl-carrier protein] isomerase: ECSF_0868; 3-hydroxyacyl-[acyl-carrier-protein] dehydratase: ECSF_0195.
20) trans-Dodec-2-enoyl-[acp] <=> Dodecanoyl-[acyl-carrier protein]. Dodecanoyl-[acyl-carrier protein] + NAD+ <=> trans-Dodec-2-enoyl-[acp] + NADH + H+ (R04724, EC 1.3.1.9). Catalysed by enoyl-[acyl-carrier protein] reductase I: ECSF_1272. Alternatively: Dodecanoyl-[acyl-carrier protein] + NADP+ <=> trans-Dodec-2-enoyl-[acp] + NADPH + H+ (R04725, EC 1.3.1.10). Catalysed by enoyl-[acyl-carrier protein] reductase I: ECSF_1272.
21) Dodecanoyl-[acyl-carrier protein] + Malonyl-[acyl-carrier protein] => 3-Oxotetradecanoyl-[acp]. Dodecanoyl-[acyl-carrier protein] + Malonyl-[acyl-carrier protein] <=> 3-Oxotetradecanoyl-[acp] + CO2 + Acyl-carrier protein (R04726, EC 2.3.1.179, 2.3.1.41). Catalysed by 3-oxoacyl-[acyl-carrier-protein] synthase I: ECSF_2200; 3-oxoacyl-[acyl-carrier-protein] synthase II: ECSF_0994.
22) 3-Oxotetradecanoyl-[acp] <=> (3R)-3-Hydroxytetradecanoyl-[acyl-carrier protein]. (3R)-3-Hydroxytetradecanoyl-[acyl-carrier protein] + NADP+ <=> 3-Oxotetradecanoyl-[acp] + NADPH + H+ (R04566, EC 1.1.1.100). Catalysed by 3-oxoacyl-[acyl-carrier protein] reductase: ECSF_0992.
23) (3R)-3-Hydroxytetradecanoyl-[acyl-carrier protein] <=> trans-Tetradec-2-enoyl-[acp]. (3R)-3-Hydroxytetradecanoyl-[acyl-carrier protein] <=> trans-Tetradec-2-enoyl-[acp] + H2O (R04568, EC 4.2.1.59). Catalysed by 3-hydroxyacyl-[acyl-carrier protein] dehydratase / trans-2-decenoyl-[acyl-carrier protein] isomerase: ECSF_0868; 3-hydroxyacyl-[acyl-carrier-protein] dehydratase: ECSF_0195.
24) trans-Tetradec-2-enoyl-[acp] <=> Tetradecanoyl-[acp]. Tetradecanoyl-[acp] + NAD+ <=> trans-Tetradec-2-enoyl-[acp] + NADH + H+ (R04966, EC 1.3.1.9). Catalysed by enoyl-[acyl-carrier protein] reductase I: ECSF_1272. Alternatively: Tetradecanoyl-[acp] + NADP+ <=> trans-Tetradec-2-enoyl-[acp] + NADPH + H+ (R04967, EC 1.3.1.10). Catalysed by enoyl-[acyl-carrier protein] reductase I: ECSF_1272.
25) Tetradecanoyl-[acp] + Malonyl-[acyl-carrier protein] => 3-Oxohexadecanoyl-[acp]. Tetradecanoyl-[acp] + Malonyl-[acyl-carrier protein] <=> 3-Oxohexadecanoyl-[acp] + CO2 + Acyl-carrier protein (R04968, EC 2.3.1.179, 2.3.1.41). Catalysed by 3-oxoacyl-[acyl-carrier-protein] synthase I: ECSF_2200; 3-oxoacyl-[acyl-carrier-protein] synthase II: ECSF_0994.
26) 3-Oxohexadecanoyl-[acp] <=> (3R)-3-Hydroxypalmitoyl-[acyl-carrier protein]. (3R)-3-Hydroxypalmitoyl-[acyl-carrier protein] + NADP+ <=> 3-Oxohexadecanoyl-[acp] + NADPH + H+ (R04543, EC 1.1.1.100). Catalysed by 3-oxoacyl-[acyl-carrier protein] reductase: ECSF_0992.
27) (3R)-3-Hydroxypalmitoyl-[acyl-carrier protein] <=> trans-Hexadec-2-enoyl-[acp]. (3R)-3-Hydroxypalmitoyl-[acyl-carrier protein] <=> trans-Hexadec-2-enoyl-[acp] + H2O (R04544, EC 4.2.1.59). Catalysed by 3-hydroxyacyl-[acyl-carrier protein] dehydratase / trans-2-decenoyl-[acyl-carrier protein] isomerase: ECSF_0868; 3-hydroxyacyl-[acyl-carrier-protein] dehydratase: ECSF_0195.
28) trans-Hexadec-2-enoyl-[acp] <=> Hexadecanoyl-[acp]. Hexadecanoyl-[acp] + NAD+ <=> trans-Hexadec-2-enoyl-[acp] + NADH + H+ (R04969, EC 1.3.1.9). Catalysed by enoyl-[acyl-carrier protein] reductase I: ECSF_1272. Alternatively: Hexadecanoyl-[acp] + NADP+ <=> trans-Hexadec-2-enoyl-[acp] + NADPH + H+ (R04970, EC 1.3.1.10). Catalysed by enoyl-[acyl-carrier protein] reductase I: ECSF_1272.

## Fatty acid biosynthesis, initiation (module M00082, complete in this genome)
1) Acetyl-CoA <=> Malonyl-CoA. ATP + Acetyl-CoA + HCO3- <=> ADP + Orthophosphate + Malonyl-CoA (R00742, EC 6.4.1.2). Catalysed by acetyl-CoA carboxylase, biotin carboxylase subunit: ECSF_3080; acetyl-CoA carboxylase carboxyl transferase subunit alpha: ECSF_0200; acetyl-CoA carboxylase carboxyl transferase subunit beta: ECSF_2193; acetyl-CoA carboxylase biotin carboxyl carrier protein: ECSF_3079.
2) Malonyl-CoA => Malonyl-[acyl-carrier protein]. Malonyl-CoA + Acyl-carrier protein <=> CoA + Malonyl-[acyl-carrier protein] (R01626, EC 2.3.1.39). Catalysed by [acyl-carrier-protein] S-malonyltransferase: ECSF_0991.
3) From the substrate of step 1: Acetyl-CoA => Acetyl-[acyl-carrier protein]. Reaction R01624. No gene is listed for this step.
4) Acetyl-[acyl-carrier protein] + Malonyl-[acyl-carrier protein] => Acetoacetyl-[acp]. Reaction R04355 (ECSF_2200, ECSF_0994), as in step 1 of module M00083.
Alternative to steps 3-4: Acetyl-CoA + Malonyl-[acyl-carrier protein] => Acetoacetyl-[acp]. Acetyl-CoA + Malonyl-[acyl-carrier protein] <=> Acetoacetyl-[acp] + CoA + CO2 (R10707, EC 2.3.1.180). Catalysed by 3-oxoacyl-[acyl-carrier-protein] synthase III: ECSF_0990, ECSF_1206.

## Further reactions
Hexadecanoic acid => Palmitoyl-CoA. ATP + Hexadecanoic acid + CoA <=> AMP + Palmitoyl-CoA + Diphosphate (R01280, EC 6.2.1.3). Catalysed by long-chain-fatty-acid---CoA ligase: ECSF_1661.
Acyl-[acyl-carrier protein] + Malonyl-[acyl-carrier protein] => 3-Oxoacyl-[acyl-carrier protein]. Acyl-[acyl-carrier protein] + Malonyl-[acyl-carrier protein] <=> 3-Oxoacyl-[acyl-carrier protein] + CO2 + Acyl-carrier protein (R02768, EC 2.3.1.179, 2.3.1.41). Catalysed by 3-oxoacyl-[acyl-carrier-protein] synthase I: ECSF_2200; 3-oxoacyl-[acyl-carrier-protein] synthase II: ECSF_0994.
3-Oxoacyl-[acyl-carrier protein] <=> (3R)-3-Hydroxyacyl-[acyl-carrier protein]. (3R)-3-Hydroxyacyl-[acyl-carrier protein] + NADP+ <=> 3-Oxoacyl-[acyl-carrier protein] + NADPH + H+ (R02767, EC 1.1.1.100). Catalysed by 3-oxoacyl-[acyl-carrier protein] reductase: ECSF_0992.
(3R)-3-Hydroxyacyl-[acyl-carrier protein] <=> trans-2,3-Dehydroacyl-[acyl-carrier protein]. (3R)-3-Hydroxyacyl-[acyl-carrier protein] <=> trans-2,3-Dehydroacyl-[acyl-carrier protein] + H2O (R10208, EC 4.2.1.59). Catalysed by 3-hydroxyacyl-[acyl-carrier protein] dehydratase / trans-2-decenoyl-[acyl-carrier protein] isomerase: ECSF_0868; 3-hydroxyacyl-[acyl-carrier-protein] dehydratase: ECSF_0195.
trans-2,3-Dehydroacyl-[acyl-carrier protein] <=> Acyl-[acyl-carrier protein]. Acyl-[acyl-carrier protein] + NAD+ <=> trans-2,3-Dehydroacyl-[acyl-carrier protein] + NADH + H+ (R01403, EC 1.3.1.9). Catalysed by enoyl-[acyl-carrier protein] reductase I: ECSF_1272.
trans-2,3-Dehydroacyl-[acyl-carrier protein] <=> Acyl-[acyl-carrier protein]. Acyl-[acyl-carrier protein] + NADP+ <=> trans-2,3-Dehydroacyl-[acyl-carrier protein] + NADPH + H+ (R01404, EC 1.3.1.10). Catalysed by enoyl-[acyl-carrier protein] reductase I: ECSF_1272.
Hexadecanoyl-[acp] + Malonyl-[acyl-carrier protein] => 3-Oxostearoyl-[acp]. Hexadecanoyl-[acp] + Malonyl-[acyl-carrier protein] <=> 3-Oxostearoyl-[acp] + Acyl-carrier protein + CO2 (R07762, EC 2.3.1.179, 2.3.1.41). Catalysed by 3-oxoacyl-[acyl-carrier-protein] synthase I: ECSF_2200; 3-oxoacyl-[acyl-carrier-protein] synthase II: ECSF_0994.
3-Oxostearoyl-[acp] <=> (3R)-3-Hydroxyoctadecanoyl-[acyl-carrier protein]. 3-Oxostearoyl-[acp] + NADPH + H+ <=> (3R)-3-Hydroxyoctadecanoyl-[acyl-carrier protein] + NADP+ (R07763, EC 1.1.1.100). Catalysed by 3-oxoacyl-[acyl-carrier protein] reductase: ECSF_0992.
(3R)-3-Hydroxyoctadecanoyl-[acyl-carrier protein] <=> (2E)-Octadecenoyl-[acp]. (3R)-3-Hydroxyoctadecanoyl-[acyl-carrier protein] <=> (2E)-Octadecenoyl-[acp] + H2O (R07764, EC 2.3.1.-, 4.2.1.-). Catalysed by 3-hydroxyacyl-[acyl-carrier-protein] dehydratase: ECSF_0195.
(2E)-Octadecenoyl-[acp] <=> Octadecanoyl-[acyl-carrier protein]. (2E)-Octadecenoyl-[acp] + NADH + H+ <=> Octadecanoyl-[acyl-carrier protein] + NAD+ (R07765, EC 1.3.1.9). Catalysed by enoyl-[acyl-carrier protein] reductase I: ECSF_1272.
trans-Dec-2-enoyl-[acp] <=> cis-Dec-3-enoyl-[acp] (R07639, EC 5.3.3.14). Catalysed by 3-hydroxyacyl-[acyl-carrier protein] dehydratase / trans-2-decenoyl-[acyl-carrier protein] isomerase: ECSF_0868.
Long-chain fatty acid => Long-chain acyl-CoA. ATP + Long-chain fatty acid + CoA <=> AMP + Diphosphate + Long-chain acyl-CoA (R00390, EC 6.2.1.3). Catalysed by long-chain-fatty-acid---CoA ligase: ECSF_1661.

## Other genes on the map
ECSF_0993: acyl carrier protein [K02078]
ECSF_2808: conserved hypothetical protein [K02078]

## Modules complete in this genome
beta-Oxidation, acyl-CoA synthesis (M00086)
Fatty acid biosynthesis, initiation (M00082)
Fatty acid biosynthesis, elongation (M00083)
